Path2Models BMID000000140752: Primary bile acid biosynthesis
Organism: Streptococcus infantarius (strain CJ18)
2 reactions and 1 gene.
The model assigns no subsystems; reactions are grouped by the KEGG pathway of their KEGG reaction, so a group may be only a fragment of its pathway. Arrows are two-way because the pipeline did not curate directions.

1. Glycocholate amidohydrolase (MNXR5927_i), EC 3.5.1.24
   glycocholate + H2O <=> glycine + cholate  (intracellular)
   Genes: Sinf_0639

2. Taurocholate amidohydrolase (MNXR35763_i), EC 3.5.1.24
   H2O + Taurocholate <=> taurine + cholate  (intracellular)
   Genes: Sinf_0639